Cardiolipin Biosynthesis CL(a-15:0/16:0/a-17:0/i-21:0) (SMP0235023)

Organism: Homo sapiens
Category: Metabolite Pathway / Metabolic

Summary:
Cardiolipin (CL) is an important component of the inner mitochondrial membrane where it constitutes about 20% of the total lipid composition. It is essential for the optimal function of numerous enzymes that are involved in mitochondrial energy metabolism (Wikipedia). Cardiolipin biosynthesis occurs mainly in the mitochondria, but there also exists an alternative synthesis route for CDP-diacylglycerol that takes place in the endoplasmic reticulum. This second route may supplement this pathway. All membrane-localized enzymes are coloured dark green in the image. First, dihydroxyacetone phosphate (or glycerone phosphate) from glycolysis is used by the cytosolic enzyme glycerol-3-phosphate dehydrogenase [NAD(+)] to synthesize sn-glycerol 3-phosphate. Second, the mitochondrial outer membrane enzyme glycerol-3-phosphate acyltransferase esterifies an acyl-group to the sn-1 position of sn-glycerol 3-phosphate to form 1-acyl-sn-glycerol 3-phosphate (lysophosphatidic acid or LPA). Third, the enzyme 1-acyl-sn-glycerol-3-phosphate acyltransferase converts LPA into phosphatidic acid (PA or 1,2-diacyl-sn-glycerol 3-phosphate) by esterifying an acyl-group to the sn-2 position of the glycerol backbone. PA is then transferred to the inner mitochondrial membrane to continue cardiolipin synthesis. Fourth, magnesium-dependent phosphatidate cytidylyltransferase catalyzes the conversion of PA into CDP-diacylglycerol. Fifth, CDP-diacylglycerol--glycerol-3-phosphate 3-phosphatidyltransferase synthesizes phosphatidylglycerophosphate (PGP). Sixth, phosphatidylglycerophosphatase and protein-tyrosine phosphatase dephosphorylates PGP to form phosphatidylglycerol (PG). Last, cardiolipin synthase catalyzes the synthesis of cardiolipin by transferring a phosphatidyl group from a second CDP-diacylglycerol to PG. It requires a divalent metal cation cofactor.

Proteins:
Glycerol-3-phosphate dehydrogenase [NAD(+)], cytoplasmic (GPD1, P21695); 1-Acyl-sn-glycerol-3-phosphate acyltransferase epsilon (AGPAT5, Q9NUQ2); Phosphatidate cytidylyltransferase 2 (CDS2, O95674); CDP-diacylglycerol--glycerol-3-phosphate 3-phosphatidyltransferase, mitochondrial (PGS1, Q32NB8); Phosphatidylglycerophosphatase and protein-tyrosine phosphatase 1 (PTPMT1, Q8WUK0); Cardiolipin synthase (CRLS1, Q9UJA2); Glycerol-3-phosphate acyltransferase

Genes in the diagram:
GPAM

Metabolites:
Anteisopentadecanoyl-CoA; CDP-DG(a-17:0/i-21:0); Coenzyme A; Cytidine monophosphate; Cytidine triphosphate; Dihydroxyacetone phosphate; Glycerol 3-phosphate; Hydrogen Ion; NAD; NADH; PG(16:0/16:0); Phosphate; Pyrophosphate; Water

Reactions among these elements:
1. Dihydroxyacetone phosphate + NADH => Glycerol 3-phosphate + NAD; catalyst: Glycerol-3-phosphate dehydrogenase [NAD(+)], cytoplasmic (GPD1)

References:
PMID 16678169, PMID 21173190, PMID 22409430, PMID 18238778, PMID 24549054, PMID 7772607, PMID 14702039, PMID 17974005